Path2Models BMID000000142436: Riboflavin metabolism
Organism: Liberibacter crescens (strain BT-1)
9 reactions and 5 genes.
The model assigns no subsystems; reactions are grouped by the KEGG pathway of their KEGG reaction, so a group may be only a fragment of its pathway. Arrows are two-way because the pipeline did not curate directions.

1. ATP:FMN adenylyltransferase (MNXR55426_i), EC 2.7.7.2
   H(+) + ATP + flavin mononucleotide ⇌ diphosphate(3-) + FAD  (intracellular)
   Genes: B488_02530

2. GTP 7,8-8,9-dihydrolase (diphosphate-forming) (MNXR2835_i), EC 3.5.4.25
   3 H2O + GTP ⇌ 2 H(+) + diphosphate(3-) + formate + 2,5-diamino-4-hydroxy-6-(5-phosphonatoribosylamino)pyrimidine(3-)  (intracellular)
   Genes: B488_02240

3. 2,5-Diamino-6-hydroxy-4-(5-phosphoribosylamino)-pyrimidine 2-aminohydrolase (MNXR1583_i), EC 3.5.4.26
   H(+) + H2O + 2,5-diamino-4-hydroxy-6-(5-phosphonatoribosylamino)pyrimidine(3-) ⇌ NH4(+) + 5-amino-6-(5-phospho-D-ribosylamino)uracil  (intracellular)
   Genes: B488_10870

4. 5-amino-6-(5-phosphoribitylamino)uracil:NADP+ 1'-oxidoreductase (MNXR745_i), EC 1.1.1.193
   H(+) + 5-amino-6-(5-phospho-D-ribosylamino)uracil + NADPH ⇌ 5-amino-6-(5-phospho-D-ribitylamino)uracil + NADP(+)  (intracellular)
   Genes: B488_10870

5. D-ribulose 5-phosphate formate-lyase (L-3,4-dihydroxybutan-2-one 4-phosphate-forming) (MNXR55201_i), EC 4.1.99.12
   H(+) + 1-deoxy-L-glycero-tetrulose 4-phosphate + formate ⇌ D-ribulose 5-phosphate(2-)  (intracellular)
   Genes: B488_02240

6. ATP:riboflavin 5'-phosphotransferase (MNXR55877_i), EC 2.7.1.26
   H(+) + flavin mononucleotide + ADP ⇌ riboflavin + ATP  (intracellular)
   Genes: B488_02530

7. 6,7-Dimethyl-8-(1-D-ribityl)lumazine:6,7-dimethyl-8-(1-D-ribityl)lumazine 2,3-butanediyltransferase (MNXR4584_i), EC 2.5.1.9
   H(+) + riboflavin + 5-amino-6-(D-ribitylamino)uracil ⇌ H(+) + 2 6,7-dimethyl-8-(1-D-ribityl)lumazine  (intracellular)
   Genes: B488_10860

8. 5-amino-6-(D-ribitylamino)uracil butanedionetransferase (MNXR55878_i), EC 2.5.1.78, 2.5.1.9
   H(+) + 6,7-dimethyl-8-(1-D-ribityl)lumazine + 2 H2O + phosphate ⇌ H(+) + 1-deoxy-L-glycero-tetrulose 4-phosphate + 5-amino-6-(D-ribitylamino)uracil  (intracellular)
   Genes: B488_10850

9. CTP:riboflavin 5'-phosphotransferase (MNXR57281_i), EC 2.7.1.161
   H(+) + CDP + flavin mononucleotide ⇌ riboflavin + CTP(3-)  (intracellular)
   Genes: B488_02530

Genes: B488_02240, B488_02530, B488_10870, B488_10850, B488_10860